Pseudomonas_E_iridis_S35_bc30_testmultiplegenomes (TheMEMOLab/SalmonMicrobialGenomeAtlas_SMGA): Reactions with no subsystem (part 1 of 3)
Organism: an organism or community that the file does not name
347 reactions and 265 genes.

reaction | equation | compartment | EC | gene rule | PMID
R_rxn00058: Ferrocytochrome c oxygen oxidoreductase | 4 H+ + O2 + 4 Ferrocytochrome c-553 → 2 H2O + 4 Ferricytochrome c-553 | cytosol | 1.7.2.1, 1.9.3.1 | Pseudomonas_E_iridis_S35_bc30__testmultiplegenomes.RAST.CDS.5427 or Pseudomonas_E_iridis_S35_bc30__testmultiplegenomes.RAST.CDS.5431 or Pseudomonas_E_iridis_S35_bc30__testmultiplegenomes.RAST.CDS.5428 | -
R_rxn00066: NADH hydrogen peroxide oxidoreductase | H+ + Hydrogen peroxide + NADH → 2 H2O + NAD+ | cytosol | 1.11.1.1 | Pseudomonas_E_iridis_S35_bc30__testmultiplegenomes.RAST.CDS.2428 or Pseudomonas_E_iridis_S35_bc30__testmultiplegenomes.RAST.CDS.2429 | -
R_rxn00104: polyphosphate kinase | ATP + H+ + Diphosphate ⇌ ADP + Inorganic triphosphate | cytosol | 2.7.4.1 | Pseudomonas_E_iridis_S35_bc30__testmultiplegenomes.RAST.CDS.18 | -
R_rxn00106: Triphosphate phosphohydrolase | H2O + Inorganic triphosphate → 2 H+ + Phosphate + Diphosphate | cytosol | 3.6.1.1, 3.6.1.25 | Pseudomonas_E_iridis_S35_bc30__testmultiplegenomes.RAST.CDS.54 | -
R_rxn10052: adenylate kinase Inorganic triphosphate | AMP + Inorganic triphosphate ⇌ ADP + Diphosphate | cytosol | - | Pseudomonas_E_iridis_S35_bc30__testmultiplegenomes.RAST.CDS.4420 | -
R_rxn42230 | 2 ATP + Reduced-Flavoproteins + 2 Cbi(II) ⇌ 3 H+ + 2 Inorganic triphosphate + 2 Adenosyl cobinamide + Oxidized-Flavoproteins | cytosol | 2.5.1.17 | Pseudomonas_E_iridis_S35_bc30__testmultiplegenomes.RAST.CDS.1093 or Pseudomonas_E_iridis_S35_bc30__testmultiplegenomes.RAST.CDS.3854 | -
R_rxn00231: Acetamide amidohydrolase | H2O + Acetamide → Ammonium + Acetate | cytosol | 3.5.1.4 | Pseudomonas_E_iridis_S35_bc30__testmultiplegenomes.RAST.CDS.903 or Pseudomonas_E_iridis_S35_bc30__testmultiplegenomes.RAST.CDS.323 | -
R_rxn00264: S Malate oxygen oxidoreductase | O2 + L-Malate → Hydrogen peroxide + Oxaloacetate | cytosol | 1.1.3.3 | Pseudomonas_E_iridis_S35_bc30__testmultiplegenomes.RAST.CDS.761 or Pseudomonas_E_iridis_S35_bc30__testmultiplegenomes.RAST.CDS.2041 | -
R_rxn00558: D glucose 6 phosphate aldose ketose isomerase | D-Glucose 6-phosphate ⇌ D-Fructose 6-phosphate | cytosol | 5.3.1.9 | Pseudomonas_E_iridis_S35_bc30__testmultiplegenomes.RAST.CDS.675 | -
R_rxn00559: D mannose 6 phosphate aldose ketose isomerase | D-Mannose 6-phosphate ⇌ D-Fructose 6-phosphate | cytosol | 5.3.1.8 | Pseudomonas_E_iridis_S35_bc30__testmultiplegenomes.RAST.CDS.5590 or Pseudomonas_E_iridis_S35_bc30__testmultiplegenomes.RAST.CDS.4936 or Pseudomonas_E_iridis_S35_bc30__testmultiplegenomes.RAST.CDS.4549 | -
R_rxn00816: Lactose galactohydrolase | H2O + Lactose ⇌ D-Glucose + D-Galactose | cytosol | 3.2.1.108, 3.2.1.23 | Pseudomonas_E_iridis_S35_bc30__testmultiplegenomes.RAST.CDS.6400 | -
R_rxn00223: D glucose aldose ketose isomerase | D-Glucose ⇌ D-Fructose | cytosol | 5.3.1.5 | Pseudomonas_E_iridis_S35_bc30__testmultiplegenomes.RAST.CDS.2657 | -
R_rxn00547: ATP D fructose 6 phosphotransferase | ATP + D-Fructose → H+ + ADP + D-Fructose 6-phosphate | cytosol | 2.7.1.1, 2.7.1.4 | Pseudomonas_E_iridis_S35_bc30__testmultiplegenomes.RAST.CDS.2484 | -
R_rxn08129: Amylomaltase maltohexaose | Maltose + Maltohexaose ⇌ D-Glucose + Maltoheptaose | cytosol | 2.4.1.25 | Pseudomonas_E_iridis_S35_bc30__testmultiplegenomes.RAST.CDS.2797 | -
R_rxn01241: Dihydrolipoamide NAD plus oxidoreductase | NAD+ + Dihydrolipoamide ⇌ H+ + NADH + Lipoamide | cytosol | 1.8.1.4 | Pseudomonas_E_iridis_S35_bc30__testmultiplegenomes.RAST.CDS.3879 or Pseudomonas_E_iridis_S35_bc30__testmultiplegenomes.RAST.CDS.5602 or Pseudomonas_E_iridis_S35_bc30__testmultiplegenomes.RAST.CDS.3186 | -
R_rxn01480: 3 Hydroxy 2 methylpropanoate NAD plus oxidoreductase | NAD+ + 3-Hydroxy-2-methylpropanoate ⇌ H+ + NADH + 2-Methyl-3-oxopropanoate | cytosol | 1.1.1.31 | (Pseudomonas_E_iridis_S35_bc30__testmultiplegenomes.RAST.CDS.5256 or Pseudomonas_E_iridis_S35_bc30__testmultiplegenomes.RAST.CDS.3739 or Pseudomonas_E_iridis_S35_bc30__testmultiplegenomes.RAST.CDS.1655) or Pseudomonas_E_iridis_S35_bc30__testmultiplegenomes.RAST.CDS.4793 | -
R_rxn00671: 2 Methyl 3 oxopropanoate NAD plus oxidoreductase CoA propanoylating | NAD+ + CoA + 2-Methyl-3-oxopropanoate ⇌ CO2 + NADH + Propanoyl-CoA | cytosol | 1.2.1.27 | Pseudomonas_E_iridis_S35_bc30__testmultiplegenomes.RAST.CDS.4794 | -
R_rxn02046: D O Phosphoserine phosphohydrolase | H2O + D-O-Phosphoserine → Phosphate + D-Serine | cytosol | 3.1.3.3 | Pseudomonas_E_iridis_S35_bc30__testmultiplegenomes.RAST.CDS.2331 | -
R_rxn02898: O Succinylbenzoyl CoA 1 4 dihydroxy 2 naphthoate lyase | O-Succinylbenzoyl-CoA → CoA + 1,4-Dihydroxy-2-naphthoate | cytosol | 4.1.3.36 | unknown gene | -
R_rxn03194: S 2 Aceto 2 hydroxybutanoate pyruvate lyase carboxylating | Hydroxy ethyl Thiamin diphosphate + 2-Oxobutanoate ⇌ Thiamine diphosphate + (S)-2-Aceto-2-hydroxybutanoate | cytosol | 2.2.1.6 | Pseudomonas_E_iridis_S35_bc30__testmultiplegenomes.RAST.CDS.701 and Pseudomonas_E_iridis_S35_bc30__testmultiplegenomes.RAST.CDS.702 | -
bio1: GramNegativeBiomass auto biomass | 40.1102 ATP + 35.5403 H2O + 0.00280616 Thiamine diphosphate + 0.00280616 Putrescine + 0.00280616 Riboflavin + 0.00280616 Fe2+ + 0.00280616 Iron (Fe3+) + 0.00280616 NAD+ + 0.00280616 NADP+ + 0.219088 L-Glutamate + 0.219088 L-Glutamine + 0.00280616 Reduced glutathione + 0.00280616 CoA + 0.0908319 UTP + 0.00280616 FMN + 0.00280616 FAD + 0.00280616 Pyridoxal 5'-phosphate + 0.127801 L-Methionine + 0.00280616 S-Adenosyl-L-methionine + 0.179456 L-Serine + 0.427934 L-Alanine + 0.00280616 Protoheme + 0.135407 GTP + 0.200831 L-Aspartate + 0.50987 Glycine + 0.00280616 UDP-N-acetyl-D-glucosamine + 0.285438 L-Lysine + 0.200831 L-Asparagine + 0.0841036 CTP + 0.00280616 Sulfate + 0.246697 L-Arginine + 0.184355 L-Proline + 0.0472019 L-Tryptophan + 0.154519 L-Phenylalanine + 0.120677 L-Tyrosine + 0.211073 L-Threonine + 0.0761465 L-Cysteine + 0.00280616 5,6,7,8-Tetrahydrofolate + 0.00280616 10-Formyltetrahydrofolate + 0.00280616 5-Methyltetrahydrofolate + 0.00280616 Biotin + 0.375389 L-Leucine + 0.0134242 DATP + 0.0792636 L-Histidine + 0.352233 L-Valine + 0.00280616 Adenosylcobalamin + 0.0186145 DGTP + 0.00280616 Spermidine + 0.0134242 DTTP + 0.241799 L-Isoleucine + 0.0186145 DCTP + 0.00280616 Siroheme + 0.00280616 Co2+ + 0.0250106 Undecaprenyl diphosphate + 0.00280616 Zinc + 0.00280616 Potassium + 0.00280616 ACP + 0.00280616 Calcium + 0.00280616 Copper + 0.00280616 Magnesium + 0.00280616 Manganese + 0.0311453 Phosphatidylethanolamine (dioctadecanoyl, n-C18:0) + 0.0311453 Phosphatidylglycerol (dioctadecanoyl, n-C18:0) + 0.00280616 Chloride + 0.00280616 Menaquinone 8 + 0.00280616 Ubiquinone-8 + 0.00280616 2-Demethylmenaquinone 8 + 0.0250106 Core oligosaccharide lipid A + 0.0250106 PGP + 0.0311453 Cardiolipin (tetraoctadecanoyl, n-C18:0) + proteinsynth + dnarep + rnatrans → 40 H+ + 40 ADP + 39.9972 Phosphate + Biomass: total + 0.484595 Diphosphate + 0.00280616 5,6-Dimethylbenzimidazole + 0.00280616 Cobinamide + 0.00280616 Apoprotein + 0.0250106 PGPm1 | cytosol | - | - | -
R_rxn10199: Peptidoglycan subunit synthesis | Undecaprenyl-diphospho-N-acetylmuramoyl-(N-acetylglucosamine)-L-ala-D-glu-meso-2,6-diaminopimeloyl-D-ala-D-ala + PGPm1 ⇌ Undecaprenyl diphosphate + PGP | cytosol | - | Pseudomonas_E_iridis_S35_bc30__testmultiplegenomes.RAST.CDS.697 or Pseudomonas_E_iridis_S35_bc30__testmultiplegenomes.RAST.CDS.5118 | -
R_rxn03264: ATP L selenomethione S adenosyltransferase | ATP + H2O + Selenomethionine → H+ + Phosphate + Diphosphate + Se-Adenosylselenomethionine | cytosol | 2.5.1.6 | Pseudomonas_E_iridis_S35_bc30__testmultiplegenomes.RAST.CDS.211 | -
R_rxn03269: dTDP 6 deoxy L mannose NADP plus 4 oxidoreductase | NADP+ + gdprmn ⇌ H+ + NADPH + gdpormn | cytosol | 1.1.1.133 | Pseudomonas_E_iridis_S35_bc30__testmultiplegenomes.RAST.CDS.453 or Pseudomonas_E_iridis_S35_bc30__testmultiplegenomes.RAST.CDS.1480 | -
R_rxn03406: Undecaprenyl diphospho N acetylmuramoyl N acetylglucosamine | ATP + Ammonium + Undecaprenyl-diphospho-N-acetylmuramoyl-(N-acetylglucosamine)-L-alanyl-D-glutamyl-L-lysyl-D-alanyl-D-alanine → H+ + ADP + Phosphate + Undecaprenyl-diphospho-N-acetylmuramoyl-(N-acetylglucosamine)-L-alanyl-D-glutaminyl-L-lysyl-D-alanyl-D-alanine | cytosol | 6.3.1.2 | Pseudomonas_E_iridis_S35_bc30__testmultiplegenomes.RAST.CDS.5181 | -
R_rxn03409: Undecaprenyl diphospho N acetylmuramoyl N acetylglucosamine | ATP + Ammonium + Undecaprenyl-diphospho-N-acetylmuramoyl-(N-acetylglucosamine)-L-ala-D-glu-meso-2,6-diaminopimeloyl-D-ala-D-ala → H+ + ADP + Phosphate + Undecaprenyl-diphospho-N-acetylmuramoyl-(N-acetylglucosamine)-L-alanyl-D-glutaminyl-meso-2,6-diaminopimeloyl-D-alanyl-D-alanine | cytosol | 6.3.1.2 | Pseudomonas_E_iridis_S35_bc30__testmultiplegenomes.RAST.CDS.5181 | -
R_rxn03990: nitric oxide NADPH2 oxygen oxidoreductase | 2 O2 + NADH + 2 Nitric oxide → H+ + NAD+ + 2 Nitrate | cytosol | 1.14.12.17 | Pseudomonas_E_iridis_S35_bc30__testmultiplegenomes.RAST.CDS.837 | -
R_rxn03991: nitric oxide NADPH2 oxygen oxidoreductase | 2 O2 + NADPH + 2 Nitric oxide → H+ + NADP+ + 2 Nitrate | cytosol | 1.14.12.17 | Pseudomonas_E_iridis_S35_bc30__testmultiplegenomes.RAST.CDS.837 | -
R_rxn04016: S adenosyl L methionine E prop 1 ene 1 2 3 tricarboxylate 2 O methyltransferase | S-Adenosyl-L-methionine + Trans-Aconitate ⇌ S-Adenosyl-L-homocysteine + E-3-carboxy-2-pentenedioate 6-methyl ester | cytosol | 2.1.1.144 | Pseudomonas_E_iridis_S35_bc30__testmultiplegenomes.RAST.CDS.4168 or Pseudomonas_E_iridis_S35_bc30__testmultiplegenomes.RAST.CDS.4204 | -
R_rxn04132: R06063 | H2O + 5-Hydroxyisourate → H+ + CO2 + alltn_R | cytosol | - | unknown gene | -
R_rxn04133: R06064 | H2O + 5-Hydroxyisourate → H+ + CO2 + Allantoin | cytosol | - | unknown gene | -
R_rxn05247: FACOAL140ISO | ATP + CoA + Fatty acid (Iso-C14:0) → Diphosphate + AMP + itdcoa | cytosol | 6.2.1.3 | Pseudomonas_E_iridis_S35_bc30__testmultiplegenomes.RAST.CDS.1171 or Pseudomonas_E_iridis_S35_bc30__testmultiplegenomes.RAST.CDS.2123 or Pseudomonas_E_iridis_S35_bc30__testmultiplegenomes.RAST.CDS.1170 or Pseudomonas_E_iridis_S35_bc30__testmultiplegenomes.RAST.CDS.1329 or Pseudomonas_E_iridis_S35_bc30__testmultiplegenomes.RAST.CDS.2609 | -
R_rxn10207: isotetradecanoyl glycerol 3 phosphate O acyltransferase | Glycerol 3-phosphate + itdcoa → CoA + 1itdecg3p | cytosol | 2.3.1.15 | Pseudomonas_E_iridis_S35_bc30__testmultiplegenomes.RAST.CDS.4405 | -
R_rxn05248: FACOAL150anteiso | ATP + CoA + Fatty acid (Anteiso-C15:0) → Diphosphate + AMP + aipdcoa | cytosol | 6.2.1.3 | Pseudomonas_E_iridis_S35_bc30__testmultiplegenomes.RAST.CDS.2609 or Pseudomonas_E_iridis_S35_bc30__testmultiplegenomes.RAST.CDS.1329 or Pseudomonas_E_iridis_S35_bc30__testmultiplegenomes.RAST.CDS.1170 or Pseudomonas_E_iridis_S35_bc30__testmultiplegenomes.RAST.CDS.2123 or Pseudomonas_E_iridis_S35_bc30__testmultiplegenomes.RAST.CDS.1171 | -
R_rxn10209: anteisopentadecanoyl glycerol 3 phosphate O acyltransferase | Glycerol 3-phosphate + aipdcoa → CoA + 1aipdecg3p | cytosol | 2.3.1.15 | Pseudomonas_E_iridis_S35_bc30__testmultiplegenomes.RAST.CDS.4405 | -
R_rxn05249: FACOAL150ISO | ATP + CoA + Fatty acid (Iso-C15:0) → Diphosphate + AMP + ipdcoa | cytosol | 6.2.1.3 | Pseudomonas_E_iridis_S35_bc30__testmultiplegenomes.RAST.CDS.1171 or Pseudomonas_E_iridis_S35_bc30__testmultiplegenomes.RAST.CDS.1329 or Pseudomonas_E_iridis_S35_bc30__testmultiplegenomes.RAST.CDS.2609 or Pseudomonas_E_iridis_S35_bc30__testmultiplegenomes.RAST.CDS.1170 or Pseudomonas_E_iridis_S35_bc30__testmultiplegenomes.RAST.CDS.2123 | -
R_rxn10208: isopentadecanoyl glycerol 3 phosphate O acyltransferase | Glycerol 3-phosphate + ipdcoa → CoA + 1ipdecg3p | cytosol | 2.3.1.15 | Pseudomonas_E_iridis_S35_bc30__testmultiplegenomes.RAST.CDS.4405 | -
R_rxn05250: FACOAL160ISO | ATP + CoA + Fatty acid (iso-C16:0) → Diphosphate + AMP + ihdcoa | cytosol | 6.2.1.3 | Pseudomonas_E_iridis_S35_bc30__testmultiplegenomes.RAST.CDS.2123 or Pseudomonas_E_iridis_S35_bc30__testmultiplegenomes.RAST.CDS.1170 or Pseudomonas_E_iridis_S35_bc30__testmultiplegenomes.RAST.CDS.1329 or Pseudomonas_E_iridis_S35_bc30__testmultiplegenomes.RAST.CDS.2609 or Pseudomonas_E_iridis_S35_bc30__testmultiplegenomes.RAST.CDS.1171 | -
R_rxn10210: isohexadecanoyl glycerol 3 phosphate O acyltransferase | Glycerol 3-phosphate + ihdcoa → CoA + 1ihdecg3p | cytosol | 2.3.1.15 | Pseudomonas_E_iridis_S35_bc30__testmultiplegenomes.RAST.CDS.4405 | -
R_rxn05251: FACOAL170anteiso | ATP + CoA + Fatty acid (Anteiso-C17:0) → Diphosphate + AMP + aihpdcoa | cytosol | 6.2.1.3 | Pseudomonas_E_iridis_S35_bc30__testmultiplegenomes.RAST.CDS.1171 or Pseudomonas_E_iridis_S35_bc30__testmultiplegenomes.RAST.CDS.2609 or Pseudomonas_E_iridis_S35_bc30__testmultiplegenomes.RAST.CDS.1329 or Pseudomonas_E_iridis_S35_bc30__testmultiplegenomes.RAST.CDS.1170 or Pseudomonas_E_iridis_S35_bc30__testmultiplegenomes.RAST.CDS.2123 | -
R_rxn10206: anteisoheptadecanoyl glycerol 3 phosphate O acyltransferase | Glycerol 3-phosphate + aihpdcoa → CoA + 1aihpdecg3p | cytosol | 2.3.1.15 | Pseudomonas_E_iridis_S35_bc30__testmultiplegenomes.RAST.CDS.4405 | -
R_rxn05252: FACOAL170ISO | ATP + CoA + Fatty acid (Iso-C17:0) → Diphosphate + AMP + ihpdcoa | cytosol | 6.2.1.3 | Pseudomonas_E_iridis_S35_bc30__testmultiplegenomes.RAST.CDS.1329 or Pseudomonas_E_iridis_S35_bc30__testmultiplegenomes.RAST.CDS.2609 or Pseudomonas_E_iridis_S35_bc30__testmultiplegenomes.RAST.CDS.2123 or Pseudomonas_E_iridis_S35_bc30__testmultiplegenomes.RAST.CDS.1170 or Pseudomonas_E_iridis_S35_bc30__testmultiplegenomes.RAST.CDS.1171 | -
R_rxn10205: isoheptadecanoyl glycerol 3 phosphate O acyltransferase | Glycerol 3-phosphate + ihpdcoa → CoA + 1ihpdecg3p | cytosol | 2.3.1.15 | Pseudomonas_E_iridis_S35_bc30__testmultiplegenomes.RAST.CDS.4405 | -
R_rxn05293: 2C methyl D erythritol 2 4 cyclodiphosphate dehydratase | H+ + NADH + 2-C-methyl-D-erythritol 2,4-cyclodiphosphate → H2O + NAD+ + 1-hydroxy-2-methyl-2-(E)-butenyl 4-diphosphate | cytosol | - | unknown gene | -
R_rxn05361: 4 methyl 3 hydroxy hexanoyl ACP hydro lyase | 4-methyl-3-hydroxy-hexanoyl-ACP ⇌ H2O + 4mthex2eACP | cytosol | 4.2.1.0 | Pseudomonas_E_iridis_S35_bc30__testmultiplegenomes.RAST.CDS.4376 or Pseudomonas_E_iridis_S35_bc30__testmultiplegenomes.RAST.CDS.1322 | -
R_rxn05433: 4 methyl trans hex 2 enoyl ACP NAD plus oxidoreductase A specific | H+ + NADH + 4mthex2eACP → NAD+ + 4mhexACP | cytosol | 1.3.1.0 | Pseudomonas_E_iridis_S35_bc30__testmultiplegenomes.RAST.CDS.3094 | -
R_rxn05365: 6 methyl 3 hydroxy octanoyl ACP hydro lyase | 6m3hocACP ⇌ H2O + 6mtoct2eACP | cytosol | 4.2.1.0 | Pseudomonas_E_iridis_S35_bc30__testmultiplegenomes.RAST.CDS.1322 | -
R_rxn05434: 6 methyl trans oct 2 enoyl ACP NAD plus oxidoreductase A specific | H+ + NADH + 6mtoct2eACP → NAD+ + 6mocACP | cytosol | 1.3.1.0 | Pseudomonas_E_iridis_S35_bc30__testmultiplegenomes.RAST.CDS.3094 | -
R_rxn05369: 8 methyl 3 hydroxy decanoyl ACP hydro lyase | 8m3hdcaACP ⇌ H2O + 8mtdec2eACP | cytosol | 4.2.1.0 | Pseudomonas_E_iridis_S35_bc30__testmultiplegenomes.RAST.CDS.1322 | -
R_rxn05435: 8 methyl trans dec 2 enoyl ACP NAD plus oxidoreductase A specific | H+ + NADH + 8mtdec2eACP → NAD+ + 8mdcaACP | cytosol | 1.3.1.0 | Pseudomonas_E_iridis_S35_bc30__testmultiplegenomes.RAST.CDS.3094 | -
R_rxn05373: 10 methyl 3 hydroxy dodecanoyl ACP hydro lyase | 10m3hddcaACP ⇌ H2O + 10mtddec2eACP | cytosol | 4.2.1.0 | Pseudomonas_E_iridis_S35_bc30__testmultiplegenomes.RAST.CDS.4376 or Pseudomonas_E_iridis_S35_bc30__testmultiplegenomes.RAST.CDS.1322 | -
R_rxn05436: 10 methyl trans dodec 2 enoyl ACP NAD plus oxidoreductase A specific | H+ + NADH + 10mtddec2eACP → NAD+ + 10mddcaACP | cytosol | 1.3.1.0 | Pseudomonas_E_iridis_S35_bc30__testmultiplegenomes.RAST.CDS.3094 | -
R_rxn05377: 12 methyl 3 hydroxy tetra decanoyl ACP hydro lyase | 12m3hmyrsACP ⇌ H2O + 12mtmrs2eACP | cytosol | 4.2.1.0 | Pseudomonas_E_iridis_S35_bc30__testmultiplegenomes.RAST.CDS.1322 | -
R_rxn05437: 12 methyl trans tetra dec 2 enoyl ACP NAD plus oxidoreductase A specific | H+ + NADH + 12mtmrs2eACP → NAD+ + 12mmyrsACP | cytosol | 1.3.1.0 | Pseudomonas_E_iridis_S35_bc30__testmultiplegenomes.RAST.CDS.3094 | -
R_rxn05381: 14 methyl 3 hydroxy hexa decanoyl ACP hydro lyase | 14m3hpalmACP ⇌ H2O + 14mtpalm2eACP | cytosol | 4.2.1.0 | Pseudomonas_E_iridis_S35_bc30__testmultiplegenomes.RAST.CDS.4376 or Pseudomonas_E_iridis_S35_bc30__testmultiplegenomes.RAST.CDS.1322 | -
R_rxn05438: 14 methyl trans hexa dec 2 enoyl ACP NAD plus oxidoreductase A specific | H+ + NADH + 14mtpalm2eACP → NAD+ + 14mpalmACP | cytosol | 1.3.1.0 | Pseudomonas_E_iridis_S35_bc30__testmultiplegenomes.RAST.CDS.3094 | -
R_rxn05386: 5 methyl 3 hydroxy hexanoyl ACP hydro lyase | 5m3hhexACP ⇌ H2O + 5mthex2eACP | cytosol | 4.2.1.0 | Pseudomonas_E_iridis_S35_bc30__testmultiplegenomes.RAST.CDS.4376 or Pseudomonas_E_iridis_S35_bc30__testmultiplegenomes.RAST.CDS.1322 | -
R_rxn05439: 5 methyl trans hex 2 enoyl ACP NAD plus oxidoreductase A specific | H+ + NADH + 5mthex2eACP → NAD+ + 5mhexACP | cytosol | 1.3.1.0 | Pseudomonas_E_iridis_S35_bc30__testmultiplegenomes.RAST.CDS.3094 | -
R_rxn05390: 7 methyl 3 hydroxy octanoyl ACP hydro lyase | 7m3hocACP ⇌ H2O + 7mtoct2eACP | cytosol | 4.2.1.0 | Pseudomonas_E_iridis_S35_bc30__testmultiplegenomes.RAST.CDS.4376 or Pseudomonas_E_iridis_S35_bc30__testmultiplegenomes.RAST.CDS.1322 | -
R_rxn05440: 7 methyl trans oct 2 enoyl ACP NAD plus oxidoreductase A specific | H+ + NADH + 7mtoct2eACP → NAD+ + 7mocACP | cytosol | 1.3.1.0 | Pseudomonas_E_iridis_S35_bc30__testmultiplegenomes.RAST.CDS.3094 | -
R_rxn05394: 9 methyl 3 hydroxy decanoyl ACP hydro lyase | 9m3hdcaACP ⇌ H2O + 9mtdec2eACP | cytosol | 4.2.1.0 | Pseudomonas_E_iridis_S35_bc30__testmultiplegenomes.RAST.CDS.1322 | -
R_rxn05441: 9 methyl trans dec 2 enoyl ACP NAD plus oxidoreductase A specific | H+ + NADH + 9mtdec2eACP → NAD+ + 9mdcaACP | cytosol | 1.3.1.0 | Pseudomonas_E_iridis_S35_bc30__testmultiplegenomes.RAST.CDS.3094 | -
R_rxn05398: 11 methyl 3 hydroxy dodecanoyl ACP hydro lyase | 11m3hddcaACP ⇌ H2O + 11mtddec2eACP | cytosol | 4.2.1.0 | Pseudomonas_E_iridis_S35_bc30__testmultiplegenomes.RAST.CDS.1322 or Pseudomonas_E_iridis_S35_bc30__testmultiplegenomes.RAST.CDS.4376 | -
R_rxn05442: 11 methyl trans dodec 2 enoyl ACP NAD plus oxidoreductase A specific | H+ + NADH + 11mtddec2eACP → NAD+ + 11mddcaACP | cytosol | 1.3.1.0 | Pseudomonas_E_iridis_S35_bc30__testmultiplegenomes.RAST.CDS.3094 | -
R_rxn05402: 13 methyl 3 hydroxy tetra decanoyl ACP hydro lyase | 13m3hmyrsACP ⇌ H2O + 13mtmrs2eACP | cytosol | 4.2.1.0 | Pseudomonas_E_iridis_S35_bc30__testmultiplegenomes.RAST.CDS.1322 | -
R_rxn05443: 13 methyl trans tetra dec 2 enoyl ACP NAD plus oxidoreductase A specific | H+ + NADH + 13mtmrs2eACP → NAD+ + 13mmyrsACP | cytosol | 1.3.1.0 | Pseudomonas_E_iridis_S35_bc30__testmultiplegenomes.RAST.CDS.3094 | -
R_rxn05406: 15 methyl 3 hydroxy hexa decanoyl ACP hydro lyase | 15m3hpalmACP ⇌ H2O + 15mtpalm2eACP | cytosol | 4.2.1.0 | Pseudomonas_E_iridis_S35_bc30__testmultiplegenomes.RAST.CDS.1322 or Pseudomonas_E_iridis_S35_bc30__testmultiplegenomes.RAST.CDS.4376 | -
R_rxn05444: 15 methyl trans hexa dec 2 enoyl ACP NAD plus oxidoreductase A specific | H+ + NADH + 15mtpalm2eACP → NAD+ + 15mpalmACP | cytosol | 1.3.1.0 | Pseudomonas_E_iridis_S35_bc30__testmultiplegenomes.RAST.CDS.3094 | -
R_rxn05445: 4 methyl trans pent 2 enoyl ACP NAD plus oxidoreductase A specific | H+ + NADH + 4mtpent2eACP → NAD+ + 4mpentACP | cytosol | 1.3.1.0 | Pseudomonas_E_iridis_S35_bc30__testmultiplegenomes.RAST.CDS.3094 | -
R_rxn05446: 6 methyl trans hept 2 enoyl ACP NAD plus oxidoreductase A specific | H+ + NADH + 6mthept2eACP → NAD+ + 6mheptACP | cytosol | 1.3.1.0 | Pseudomonas_E_iridis_S35_bc30__testmultiplegenomes.RAST.CDS.3094 | -
R_rxn05447: 8 methyl trans non 2 enoyl ACP NAD plus oxidoreductase A specific | H+ + NADH + 8mtnon2eACP → NAD+ + 8mnonACP | cytosol | 1.3.1.0 | Pseudomonas_E_iridis_S35_bc30__testmultiplegenomes.RAST.CDS.3094 | -
R_rxn05448: 10 methyl trans undec 2 enoyl ACP NAD plus oxidoreductase A specific | H+ + NADH + 10mtundec2eACP → NAD+ + 10mundecACP | cytosol | 1.3.1.0 | Pseudomonas_E_iridis_S35_bc30__testmultiplegenomes.RAST.CDS.3094 | -
R_rxn05449: 12 methyl trans tridec 2 enoyl ACP NAD plus oxidoreductase A specific | H+ + NADH + 12mttritec2eACP → NAD+ + 12mtridecACP | cytosol | 1.3.1.0 | Pseudomonas_E_iridis_S35_bc30__testmultiplegenomes.RAST.CDS.3094 | -
R_rxn05450: 14 methyl trans pentadec 2 enoyl ACP NAD plus oxidoreductase A specific | H+ + NADH + 14mtpentdec2eACP → NAD+ + 14mpentdecACP | cytosol | 1.3.1.0 | Pseudomonas_E_iridis_S35_bc30__testmultiplegenomes.RAST.CDS.3094 | -
R_rxn05457: Acyl carrier protein acetyltransferase | CoA + Myristoyl-ACP (n-C14:0ACP) ⇌ Tetradecanoyl-CoA (n-C14:0CoA) + ACP | cytosol | - | Pseudomonas_E_iridis_S35_bc30__testmultiplegenomes.RAST.CDS.182 or Pseudomonas_E_iridis_S35_bc30__testmultiplegenomes.RAST.CDS.1383 | -
R_rxn05459: stearyl ACP acyl carrier protein transferase | H+ + CoA + Octadecanoyl-ACP (n-C18:0ACP) ⇌ ACP + Stearoyl-CoA (n-C18:0CoA) | cytosol | 2.3.1.3 | Pseudomonas_E_iridis_S35_bc30__testmultiplegenomes.RAST.CDS.1383 or Pseudomonas_E_iridis_S35_bc30__testmultiplegenomes.RAST.CDS.182 | -
R_rxn08015: acyl acyl carrier protein synthetase n C14 1 | ATP + ACP + Tetradecenoate (n-C14:1) → 2 H+ + Diphosphate + AMP + Cis-tetradec-7-enoyl-[acyl-carrier protein] (n-C14:1) | cytosol | 6.2.1.20 | Pseudomonas_E_iridis_S35_bc30__testmultiplegenomes.RAST.CDS.5081 or Pseudomonas_E_iridis_S35_bc30__testmultiplegenomes.RAST.CDS.5082 or Pseudomonas_E_iridis_S35_bc30__testmultiplegenomes.RAST.CDS.1385 | -
R_rxn08548: glycerol 3 phosphate acyltransferase C14 1 | 2 H+ + Glycerol 3-phosphate + Cis-tetradec-7-enoyl-[acyl-carrier protein] (n-C14:1) → ACP + 1-tetradec-7-enoyl-sn-glycerol 3-phosphate | cytosol | 2.3.1.15 | Pseudomonas_E_iridis_S35_bc30__testmultiplegenomes.RAST.CDS.4405 or (Pseudomonas_E_iridis_S35_bc30__testmultiplegenomes.RAST.CDS.5081 or Pseudomonas_E_iridis_S35_bc30__testmultiplegenomes.RAST.CDS.1385 or Pseudomonas_E_iridis_S35_bc30__testmultiplegenomes.RAST.CDS.5082) | -
R_rxn08798: Lysophospholipase L1 2 acylglycerophosphotidate n C14 1 periplasm | H2O + 1-tetradec-7-enoyl-sn-glycerol 3-phosphate → 2 H+ + Glycerol 3-phosphate + Tetradecenoate (n-C14:1) | cytosol | 3.1.1.5 | Pseudomonas_E_iridis_S35_bc30__testmultiplegenomes.RAST.CDS.79 or Pseudomonas_E_iridis_S35_bc30__testmultiplegenomes.RAST.CDS.1169 | -
R_rxn08546: glycerol 3 phosphate acyltransferase C12 0 | Glycerol 3-phosphate + Dodecanoyl-ACP (n-C12:0ACP) → ACP + 1-dodecanoyl-sn-glycerol 3-phosphate | cytosol | 2.3.1.15 | Pseudomonas_E_iridis_S35_bc30__testmultiplegenomes.RAST.CDS.4405 or (Pseudomonas_E_iridis_S35_bc30__testmultiplegenomes.RAST.CDS.5081 or Pseudomonas_E_iridis_S35_bc30__testmultiplegenomes.RAST.CDS.5082 or Pseudomonas_E_iridis_S35_bc30__testmultiplegenomes.RAST.CDS.1385) | -
R_rxn08796: Lysophospholipase L1 2 acylglycerophosphotidate n C12 0 periplasm | H2O + 1-dodecanoyl-sn-glycerol 3-phosphate ⇌ H+ + Glycerol 3-phosphate + Dodecanoate (n-C12:0) | cytosol | 3.1.1.5 | Pseudomonas_E_iridis_S35_bc30__testmultiplegenomes.RAST.CDS.1169 or Pseudomonas_E_iridis_S35_bc30__testmultiplegenomes.RAST.CDS.79 | -
R_rxn08020: laurate acyl carrier protein ligase | ATP + ACP + Dodecanoate (n-C12:0) → H+ + Diphosphate + AMP + Dodecanoyl-ACP (n-C12:0ACP) | cytosol | 6.2.1.20 | (Pseudomonas_E_iridis_S35_bc30__testmultiplegenomes.RAST.CDS.5081 or Pseudomonas_E_iridis_S35_bc30__testmultiplegenomes.RAST.CDS.5082 or Pseudomonas_E_iridis_S35_bc30__testmultiplegenomes.RAST.CDS.1385) or Pseudomonas_E_iridis_S35_bc30__testmultiplegenomes.RAST.CDS.3830 | -
R_rxn08803: Lysophospholipase L1 2 acylglycerophosphoethanolamine n C12 0 periplasm | H2O + 1-Acyl-sn-glycero-3-phosphoethanolamine (n-C12:0) ⇌ H+ + Sn-Glycero-3-phosphoethanolamine + Dodecanoate (n-C12:0) | cytosol | 3.1.1.5 | Pseudomonas_E_iridis_S35_bc30__testmultiplegenomes.RAST.CDS.79 or Pseudomonas_E_iridis_S35_bc30__testmultiplegenomes.RAST.CDS.1169 | -
R_rxn08810: Lysophospholipase L1 2 acylglycerophosphoglycerol n C12 0 periplasm | H2O + 1-Acyl-sn-glycero-3-phosphoglycerol (n-C12:0) ⇌ H+ + Dodecanoate (n-C12:0) + Glycerophosphoglycerol | cytosol | 3.1.1.5 | Pseudomonas_E_iridis_S35_bc30__testmultiplegenomes.RAST.CDS.79 or Pseudomonas_E_iridis_S35_bc30__testmultiplegenomes.RAST.CDS.1169 | -
R_rxn08817: Lysophospholipase L2 2 acylglycerophosphotidate n C12 0 | H2O + 2-dodecanoyl-sn-glycerol 3-phosphate ⇌ 2 H+ + Glycerol 3-phosphate + Dodecanoate (n-C12:0) | cytosol | 3.1.1.5 | Pseudomonas_E_iridis_S35_bc30__testmultiplegenomes.RAST.CDS.79 or Pseudomonas_E_iridis_S35_bc30__testmultiplegenomes.RAST.CDS.1169 | -
R_rxn08838: Lysophospholipase L2 2 acylglycerophosphoethanolamine n C12 0 | H2O + 2-Acyl-sn-glycero-3-phosphoethanolamine (n-C12:0) ⇌ H+ + Sn-Glycero-3-phosphoethanolamine + Dodecanoate (n-C12:0) | cytosol | 3.1.1.5 | Pseudomonas_E_iridis_S35_bc30__testmultiplegenomes.RAST.CDS.79 or Pseudomonas_E_iridis_S35_bc30__testmultiplegenomes.RAST.CDS.1169 | -
R_rxn08845: Lysophospholipase L2 2 acylglycerophosphoglycerol n C12 0 | H2O + 2-Acyl-sn-glycero-3-phosphoglycerol (n-C12:0) ⇌ H+ + Dodecanoate (n-C12:0) + Glycerophosphoglycerol | cytosol | 3.1.1.5 | Pseudomonas_E_iridis_S35_bc30__testmultiplegenomes.RAST.CDS.1169 or Pseudomonas_E_iridis_S35_bc30__testmultiplegenomes.RAST.CDS.79 | -
R_rxn08669: Glycerophosphodiester phosphodiesterase | H2O + Glycerophosphoglycerol → H+ + Glycerol 3-phosphate + Glycerol | cytosol | 3.1.4.46 | Pseudomonas_E_iridis_S35_bc30__testmultiplegenomes.RAST.CDS.1674 | -
R_rxn08547: glycerol 3 phosphate acyltransferase C14 0 | Glycerol 3-phosphate + Myristoyl-ACP (n-C14:0ACP) → ACP + 1-tetradecanoyl-sn-glycerol 3-phosphate | cytosol | 2.3.1.15 | Pseudomonas_E_iridis_S35_bc30__testmultiplegenomes.RAST.CDS.4405 | -
R_rxn08084: 1 tetradecanoyl sn glycerol 3 phosphate O acyltransferase n C14 0 | H+ + Myristoyl-ACP (n-C14:0ACP) + 1-tetradecanoyl-sn-glycerol 3-phosphate → ACP + 1,2-ditetradecanoyl-sn-glycerol 3-phosphate | cytosol | 2.3.1.51 | Pseudomonas_E_iridis_S35_bc30__testmultiplegenomes.RAST.CDS.5506 or Pseudomonas_E_iridis_S35_bc30__testmultiplegenomes.RAST.CDS.3736 or Pseudomonas_E_iridis_S35_bc30__testmultiplegenomes.RAST.CDS.4193 | -
R_rxn08016: palmitate acyl carrier protein ligase | ATP + Hexadecanoate (n-C16:0) + ACP → 2 H+ + Diphosphate + AMP + Palmitoyl-ACP (n-C16:0ACP) | cytosol | 6.2.1.20 | Pseudomonas_E_iridis_S35_bc30__testmultiplegenomes.RAST.CDS.3830 | -
R_rxn05460: 3 Oxooctodecanoyl ACP malonyl acyl carrier protein C acyltransferase decarboxylating | Palmitoyl-ACP (n-C16:0ACP) + Malonyl-[acyl-carrier protein] → CO2 + ACP + 3ooctdecACP | cytosol | 2.3.1.0 | Pseudomonas_E_iridis_S35_bc30__testmultiplegenomes.RAST.CDS.1321 or (Pseudomonas_E_iridis_S35_bc30__testmultiplegenomes.RAST.CDS.1499 or Pseudomonas_E_iridis_S35_bc30__testmultiplegenomes.RAST.CDS.1386) or Pseudomonas_E_iridis_S35_bc30__testmultiplegenomes.RAST.CDS.5096 or Pseudomonas_E_iridis_S35_bc30__testmultiplegenomes.RAST.CDS.5078 | -
R_rxn05461: 3 Hydroxyoctodecanoyl ACP NADP plus oxidoreductase | H+ + NADPH + 3ooctdecACP ⇌ NADP+ + 3hoctdecACP | cytosol | 1.1.1.0 | Pseudomonas_E_iridis_S35_bc30__testmultiplegenomes.RAST.CDS.1384 | -
R_rxn05462: trans Octodec 2 enoyl ACP hydro lyase | 3hoctdecACP ⇌ H2O + Trans-octadec-2-enoyl-[acyl-carrier protein] | cytosol | 4.2.1.0 | Pseudomonas_E_iridis_S35_bc30__testmultiplegenomes.RAST.CDS.4376 | -
R_rxn07979: 3 hydroxyacyl acyl carrier protein dehydratase n C18 0 | (R)-3-Hydroxyoctadecanoyl-[acyl-carrier protein] ⇌ H2O + Trans-octadec-2-enoyl-[acyl-carrier protein] | cytosol | 4.2.1.61 | Pseudomonas_E_iridis_S35_bc30__testmultiplegenomes.RAST.CDS.4376 | -
R_rxn08396: enoyl acyl carrier protein reductase NADH n C18 0 | H+ + NADH + Trans-octadec-2-enoyl-[acyl-carrier protein] ⇌ NAD+ + Octadecanoyl-ACP (n-C18:0ACP) | cytosol | 1.3.1.9 | Pseudomonas_E_iridis_S35_bc30__testmultiplegenomes.RAST.CDS.3094 | -
R_rxn08551: glycerol 3 phosphate acyltransferase C18 0 | H+ + Glycerol 3-phosphate + Octadecanoyl-ACP (n-C18:0ACP) → ACP + 1-octadecanoyl-sn-glycerol 3-phosphate | cytosol | 2.3.1.15 | Pseudomonas_E_iridis_S35_bc30__testmultiplegenomes.RAST.CDS.4405 | -
R_rxn08801: Lysophospholipase L1 2 acylglycerophosphotidate n C18 0 periplasm | H2O + 1-octadecanoyl-sn-glycerol 3-phosphate ⇌ H+ + Glycerol 3-phosphate + Octadecanoate (n-C18:0) | cytosol | 3.1.1.5 | Pseudomonas_E_iridis_S35_bc30__testmultiplegenomes.RAST.CDS.1169 or Pseudomonas_E_iridis_S35_bc30__testmultiplegenomes.RAST.CDS.79 | -
R_rxn08549: glycerol 3 phosphate acyltransferase C16 0 | 2 H+ + Glycerol 3-phosphate + Palmitoyl-ACP (n-C16:0ACP) → ACP + 1-hexadecanoyl-sn-glycerol 3-phosphate | cytosol | 2.3.1.15 | Pseudomonas_E_iridis_S35_bc30__testmultiplegenomes.RAST.CDS.4405 or (Pseudomonas_E_iridis_S35_bc30__testmultiplegenomes.RAST.CDS.5082 or Pseudomonas_E_iridis_S35_bc30__testmultiplegenomes.RAST.CDS.1385 or Pseudomonas_E_iridis_S35_bc30__testmultiplegenomes.RAST.CDS.5081) | -
R_rxn08799: Lysophospholipase L1 2 acylglycerophosphotidate n C16 0 periplasm | H2O + 1-hexadecanoyl-sn-glycerol 3-phosphate ⇌ 2 H+ + Glycerol 3-phosphate + Hexadecanoate (n-C16:0) | cytosol | 3.1.1.5 | Pseudomonas_E_iridis_S35_bc30__testmultiplegenomes.RAST.CDS.79 or Pseudomonas_E_iridis_S35_bc30__testmultiplegenomes.RAST.CDS.1169 | -
R_rxn08550: glycerol 3 phosphate acyltransferase C16 1 | 2 H+ + Glycerol 3-phosphate + Cis-hexadec-9-enoyl-[acyl-carrier protein] (n-C16:1) → ACP + 1-hexadec-9-enoyl-sn-glycerol 3-phosphate | cytosol | 2.3.1.15 | Pseudomonas_E_iridis_S35_bc30__testmultiplegenomes.RAST.CDS.4405 | -
R_rxn08800: Lysophospholipase L1 2 acylglycerophosphotidate n C16 1 periplasm | H2O + 1-hexadec-9-enoyl-sn-glycerol 3-phosphate ⇌ 2 H+ + Glycerol 3-phosphate + Hexadecenoate (n-C16:1) | cytosol | 3.1.1.5 | Pseudomonas_E_iridis_S35_bc30__testmultiplegenomes.RAST.CDS.79 or Pseudomonas_E_iridis_S35_bc30__testmultiplegenomes.RAST.CDS.1169 | -
R_rxn08552: glycerol 3 phosphate acyltransferase C18 1 | 2 H+ + Glycerol 3-phosphate + Cis-octadec-11-enoyl-[acyl-carrier protein] (n-C18:1) → ACP + 1-octadec-11-enoyl-sn-glycerol 3-phosphate | cytosol | 2.3.1.15 | Pseudomonas_E_iridis_S35_bc30__testmultiplegenomes.RAST.CDS.4405 | -
R_rxn08089: 1 octadec 7 enoyl sn glycerol 3 phosphate O acyltransferase n C18 1 | H+ + 1-octadec-11-enoyl-sn-glycerol 3-phosphate + Cis-octadec-11-enoyl-[acyl-carrier protein] (n-C18:1) → ACP + 1,2-dioctadec-11-enoyl-sn-glycerol 3-phosphate | cytosol | 2.3.1.51 | Pseudomonas_E_iridis_S35_bc30__testmultiplegenomes.RAST.CDS.3736 or Pseudomonas_E_iridis_S35_bc30__testmultiplegenomes.RAST.CDS.5506 or Pseudomonas_E_iridis_S35_bc30__testmultiplegenomes.RAST.CDS.4193 | -
R_rxn08017: acyl acyl carrier protein synthetase n C16 1 | ATP + ACP + Hexadecenoate (n-C16:1) → 2 H+ + Diphosphate + AMP + Cis-hexadec-9-enoyl-[acyl-carrier protein] (n-C16:1) | cytosol | 6.2.1.20 | Pseudomonas_E_iridis_S35_bc30__testmultiplegenomes.RAST.CDS.3830 or (Pseudomonas_E_iridis_S35_bc30__testmultiplegenomes.RAST.CDS.5081 or Pseudomonas_E_iridis_S35_bc30__testmultiplegenomes.RAST.CDS.1385 or Pseudomonas_E_iridis_S35_bc30__testmultiplegenomes.RAST.CDS.5082) | -
R_rxn08022: RXN 5741c | ATP + ACP + Octanoate (n-C8:0) → H+ + Diphosphate + AMP + Octanoyl-ACP (n-C8:0ACP) | cytosol | 6.2.1.20, 6.2.1.47 | Pseudomonas_E_iridis_S35_bc30__testmultiplegenomes.RAST.CDS.3830 | -
R_rxn08300: diacylglycerol kinase n C18 1 | ATP + 1,2-Diacyl-sn-glycerol (dioctadec-11-enoyl, n-C18:1) ⇌ ADP + 1,2-dioctadec-11-enoyl-sn-glycerol 3-phosphate | cytosol | 2.7.1.107 | Pseudomonas_E_iridis_S35_bc30__testmultiplegenomes.RAST.CDS.4304 | -
R_rxn08312: CDP diacylglycerol synthetase n C18 1 | CTP + 1,2-dioctadec-11-enoyl-sn-glycerol 3-phosphate → H+ + Diphosphate + CDP-1,2-dioctadec-11-enoylglycerol | cytosol | 2.7.7.41 | Pseudomonas_E_iridis_S35_bc30__testmultiplegenomes.RAST.CDS.4382 | -
R_rxn09114: Phosphatidylglycerol synthase n C18 1 | Glycerol 3-phosphate + CDP-1,2-dioctadec-11-enoylglycerol ⇌ CMP + Phosphatidylglycerophosphate (dioctadec-11-enoyl, n-C18:1) | cytosol | 2.7.8.5 | Pseudomonas_E_iridis_S35_bc30__testmultiplegenomes.RAST.CDS.2398 | -
R_rxn09107: phosphatidylglycerol phosphate phosphatase periplasm n C18 1 | H2O + Phosphatidylglycerophosphate (dioctadec-11-enoyl, n-C18:1) → H+ + Phosphate + Phosphatidylglycerol (dioctadec-11-enoyl, n-C18:1) | cytosol | 3.1.3.27 | Pseudomonas_E_iridis_S35_bc30__testmultiplegenomes.RAST.CDS.472 | -
R_rxn09211: Phosphatidylserine syntase n C18 1 | L-Serine + CDP-1,2-dioctadec-11-enoylglycerol → 2 H+ + CMP + Phosphatidylserine (dioctadec-11-enoyl, n-C18:1) | cytosol | 2.7.8.8 | Pseudomonas_E_iridis_S35_bc30__testmultiplegenomes.RAST.CDS.2550 or Pseudomonas_E_iridis_S35_bc30__testmultiplegenomes.RAST.CDS.704 | -
R_rxn09203: Phosphatidylserine decarboxylase n C18 1 | 2 H+ + Phosphatidylserine (dioctadec-11-enoyl, n-C18:1) → CO2 + Phosphatidylethanolamine (dioctadec-11-enoyl, n-C18:1) | cytosol | 4.1.1.65 | Pseudomonas_E_iridis_S35_bc30__testmultiplegenomes.RAST.CDS.5006 | -
R_rxn08802: Lysophospholipase L1 2 acylglycerophosphotidate n C18 1 periplasm | H2O + 1-octadec-11-enoyl-sn-glycerol 3-phosphate ⇌ 2 H+ + Glycerol 3-phosphate + Octadecenoate (n-C18:1) | cytosol | 3.1.1.5 | Pseudomonas_E_iridis_S35_bc30__testmultiplegenomes.RAST.CDS.79 or Pseudomonas_E_iridis_S35_bc30__testmultiplegenomes.RAST.CDS.1169 | -
R_rxn08557: glycerol 3 phosphate dehydrogenase menaquinone 8 | Glycerol 3-phosphate + Menaquinone 8 → Dihydroxyacetone phosphate + Menaquinol 8 | cytosol | 1.1.99.5 | Pseudomonas_E_iridis_S35_bc30__testmultiplegenomes.RAST.CDS.973 or Pseudomonas_E_iridis_S35_bc30__testmultiplegenomes.RAST.CDS.4771 | -
R_rxn00743: Glycerone phosphate phosphohydrolase | H2O + Dihydroxyacetone phosphate → Phosphate + Dihydroxyacetone | cytosol | 3.1.3.1, 3.1.3.2 | Pseudomonas_E_iridis_S35_bc30__testmultiplegenomes.RAST.CDS.509 | -
R_rxn08527: fumarate reductase | Fumarate + Menaquinol 8 ⇌ Succinate + Menaquinone 8 | cytosol | 1.3.99.1 | Pseudomonas_E_iridis_S35_bc30__testmultiplegenomes.RAST.CDS.3884 and Pseudomonas_E_iridis_S35_bc30__testmultiplegenomes.RAST.CDS.3885 | -
R_rxn08336: dihydroorotic acid menaquinone 8 | dhor_S + Menaquinone 8 → Orotate + Menaquinol 8 | cytosol | 1.3.3.1 | Pseudomonas_E_iridis_S35_bc30__testmultiplegenomes.RAST.CDS.3674 | -
R_rxn08656: Glycolate oxidase | Glycolate + Menaquinone 8 → Glyoxylate + Menaquinol 8 | cytosol | - | (Pseudomonas_E_iridis_S35_bc30__testmultiplegenomes.RAST.CDS.3266 or Pseudomonas_E_iridis_S35_bc30__testmultiplegenomes.RAST.CDS.3267) and Pseudomonas_E_iridis_S35_bc30__testmultiplegenomes.RAST.CDS.3268 and Pseudomonas_E_iridis_S35_bc30__testmultiplegenomes.RAST.CDS.3265 | -
R_rxn05734: aldehyde dehydrogenase glyoxylate NAD | H2O + Glyoxylate + NAD+ ⇌ 2 H+ + NADH + Oxalate | cytosol | - | Pseudomonas_E_iridis_S35_bc30__testmultiplegenomes.RAST.CDS.2241 or Pseudomonas_E_iridis_S35_bc30__testmultiplegenomes.RAST.CDS.3476 or Pseudomonas_E_iridis_S35_bc30__testmultiplegenomes.RAST.CDS.5739 or Pseudomonas_E_iridis_S35_bc30__testmultiplegenomes.RAST.CDS.130 or Pseudomonas_E_iridis_S35_bc30__testmultiplegenomes.RAST.CDS.498 | -
R_rxn23589: RXN 13329c | Ammonium + Glyoxylate → H2O + imogly | cytosol | - | unknown gene | -
R_rxn08901: Malate dehydrogenase menaquinone 8 as acceptor | L-Malate + Menaquinone 8 → Oxaloacetate + Menaquinol 8 | cytosol | 1.1.99.16 | Pseudomonas_E_iridis_S35_bc30__testmultiplegenomes.RAST.CDS.761 or Pseudomonas_E_iridis_S35_bc30__testmultiplegenomes.RAST.CDS.2041 | -